KBase model GCF_001606025.1: Exchange and demand reactions
Organism: Psychrobacter alimentarius
83 reactions.

Boundary reactions, extracellular space, leaves the system: Arsenate; Gly-Gln; L-Alanine; CO2; L-Arginine; Gly-Tyr; Butyrate; Gly-Phe; ARSENOBETAINE; (R)-3-Hydroxybutanoate; Ornithine; ala-L-asp-L; BET; Gly-Cys; Gly-Leu; ala-L-glu-L; L-Lysine; L-Aspartate; Nitrate; D-Methionine; Ferrichrome; Hg2+; gly-glu-L; met-L-ala-L; L-Lactate; 2-Oxoglutarate; Malonate; Nicotinamide ribonucleotide; gly-asn-L; Nitrite; Ubiquinone-8; L-methionine R-oxide; HYXN; Ala-His; Uracil; Acetoacetate; Gly-Met; Choline; Cys-Gly; Spermidine; H2S2O3; Ubiquinol-8; ala-L-Thr-L; L-Malate; L-Glutamine; Fe(III)dicitrate; Ala-Gln; Cd2+; Arsenite; Cbl; L-alanylglycine; Ala-Leu; gly-pro-L; L-Methionine S-oxide; L-Glutamate; L-Histidine; PPi; Putrescine; Pb; Citrate; L-Methionine; L-Proline; gly-asp-L; 2-keto-3-deoxygluconate.
Boundary reactions, extracellular space, both ways: Co2+; Zn2+; Mg; Cl-; Mn2+; fe3; D-Glucose; NH3; Na+; Phosphate; Ca2+; K+; O2; H+; H2O; Cu2+; Sulfate.
Boundary reactions, cytosol, leaves the system: S-Adenosyl-4-methylthio-2-oxobutanoate; Biomass.